BdiazoModel (Matthews-Research-Group/Maize-Rhizobia-AMF_FBA): bja00280
Organism: an organism or community that the file does not name
14 reactions and 45 genes.

reaction | equation | compartment | EC | gene rule | PMID
(2S,3S)-3-Hydroxy-2-methylbutanoyl-CoA hydro-liase | (2S,3S)-3-Hydroxy-2-methylbutanoyl-CoA <=> H2O + 2-Methylbut-2-enoyl-CoA | cytoplasm | 4.2.1.17 | (bll3036 or blr3445 or blr3956 or blr7268) or (blr1160 or blr2428) | -
(S)-2-methylbutanoyl-CoA:acceptor 2,3-oxidoreductase | Acceptor + (S)-2-Methylbutanoyl-Co <=> Reduced acceptor + 2-Methylbut-2-enoyl-CoA | cytoplasm | 1.3.8.1, 1.3.8.7 | (bll0958 or bll2940 or bll3855 or bll5455 or bll6283 or bll6363 or bll6377 or bll6791 or blr0119 or blr0120 or blr0138 or blr0981 or blr2947 or blr2989 or blr3304 or blr3437 or blr7270) or blr3955 | -
2-methylpropanoyl-CoA:(acceptor) 2,3-oxidoreductase | Acceptor + 2-Methylpropanoyl-CoA <=> Reduced acceptor + 2-Methylprop-2-enoyl-CoA | cytoplasm | - | (bll0958 or bll2940 or bll3855 or bll5455 or bll6283 or bll6363 or bll6377 or bll6791 or blr0119 or blr0120 or blr0138 or blr0981 or blr2947 or blr2989 or blr3304 or blr3437 or blr7270) or blr3955 | -
(S)-3-Hydroxyisobutyryl-CoA hydro-lyase | H2O + 2-Methylprop-2-enoyl-CoA <=> (S)-3-Hydroxyisobutyryl-Co | cytoplasm | 4.2.1.17 | (bll3036 or blr3445 or blr3956 or blr7268) or (blr1160 or blr2428) | -
(S)-3-Hydroxyisobutyryl-CoA hydrolase | H2O + (S)-3-Hydroxyisobutyryl-Co => 2 H+ + Coenzyme A + (S)-3-Hydroxyisobutyrat | cytoplasm | 3.1.2.4 | - | -
3-Hydroxy-2-methylpropanoate:NAD+ oxidoreductase | Nicotinamide adenine dinucleotide + (S)-3-Hydroxyisobutyrat <=> H+ + Nicotinamide adenine dinucleotide - reduced + (S)-Methylmalonate semialdehyd | cytoplasm | 1.1.1.31, 1.1.1.35 | (blr1160 or blr2428) or (bll3740 or bll6323 or blr3957) | -
(S)-Methylmalonate semialdehyde:NAD+ oxidoreductase | H2O + Nicotinamide adenine dinucleotide + (S)-Methylmalonate semialdehyd => 2 H+ + Nicotinamide adenine dinucleotide - reduced + Methylmalonate | cytoplasm | 1.2.1.3 | bll4784 or (bll6322 or bll7607 or blr2816 or blr3776 or blr5873) | -
Methylmalonate:CoA ligase (AMP-forming) | H+ + ATP + Coenzyme A + Methylmalonate => AMP + Diphosphate + (R)-Methylmalonyl-CoA | cytoplasm | 6.2.1.- | blr0509 | -
Methylmalonyl-CoA epimerase | H+ + (S)-Methylmalonyl-CoA <=> (R)-Methylmalonyl-CoA | cytoplasm | 5.1.99.1 | bll4901 | -
(2S,3S)-3-hydroxy-2-methylbutanoyl-CoA:NAD+ oxidoreductase | Nicotinamide adenine dinucleotide + (2S,3S)-3-Hydroxy-2-methylbutanoyl-CoA <=> 2 H+ + Nicotinamide adenine dinucleotide - reduced + 2-Methylacetoacetyl-CoA | cytoplasm | 1.1.1.35 | blr1160 or blr2428 | -
acetyl-CoA:propanoyl-CoA 2-C-acetyltransferase; 2-methylacetoacetyl-CoA thiolase | Coenzyme A + 2-Methylacetoacetyl-CoA => Acetyl-CoA + Propanoyl-CoA | cytoplasm | 2.3.1.9, 2.3.1.16 | - | -
L-Isoleucine:2-oxoglutarate aminotransferase | 2-Oxoglutarate + L-Isoleucine => L-Glutamate + (S)-3-Methyl-2-oxopentanoate | cytoplasm | 2.6.1.42 | bll0229 or bll6278 or bll7459 | -
(S)-3-Methyl-2-oxopentanoate dehydrogenase | Nicotinamide adenine dinucleotide + Coenzyme A + (S)-3-Methyl-2-oxopentanoate => Nicotinamide adenine dinucleotide - reduced + CO2 + (S)-2-Methylbutanoyl-Co | cytoplasm | 1.2.4.4, 1.2.4.4, 2.3.1.168, 1.8.1.4 | (blr6331 and blr6332) and blr6333 and (bll0449 or bll4778 or blr3722 or blr6334) | -
3-Methyl-2-oxobutanoate dehydrogenase | Nicotinamide adenine dinucleotide + Coenzyme A + 3-Methyl-2-oxobutanoate => Nicotinamide adenine dinucleotide - reduced + CO2 + 2-Methylpropanoyl-CoA | cytoplasm | 1.2.4.4, 1.2.4.4, 2.3.1.168, 1.8.1.4 | (blr6331 and blr6332) and blr6333 and (bll0449 or bll4778 or blr3722 or blr6334) | -